Pathway: Carbon metabolism - Rhodococcus triatomae
KEGG pathway rtm01200
Organism: Rhodococcus triatomae (Prokaryotes > Bacteria > Actinomycetota > Rhodococcus)
Projected from a reference pathway through KEGG orthologs, so not all of it need apply to this organism.
Class: Pathway map

## Pentose phosphate pathway (Pentose phosphate cycle) (module M00004, complete in this genome)
Step 1: beta-D-Glucose 6-phosphate => D-Glucono-1,5-lactone 6-phosphate. beta-D-Glucose 6-phosphate + NADP+ <=> D-Glucono-1,5-lactone 6-phosphate + NADPH + H+ (R02736, EC 1.1.1.363, 1.1.1.49). Catalysed by glucose-6-phosphate 1-dehydrogenase: G4H71_21060. Alternatively: beta-D-Glucose 6-phosphate + NAD+ <=> D-Glucono-1,5-lactone 6-phosphate + NADH + H+ (R10907, EC 1.1.1.363). Catalysed by glucose-6-phosphate 1-dehydrogenase: G4H71_21060.
Step 2: D-Glucono-1,5-lactone 6-phosphate => 6-Phospho-D-gluconate. D-Glucono-1,5-lactone 6-phosphate + H2O <=> 6-Phospho-D-gluconate (R02035, EC 3.1.1.31). Catalysed by 6-phosphogluconolactonase: pgl (G4H71_21050).
Step 3: 6-Phospho-D-gluconate => D-Ribulose 5-phosphate. 6-Phospho-D-gluconate + NADP+ <=> D-Ribulose 5-phosphate + CO2 + NADPH + H+ (R01528, EC 1.1.1.44). Catalysed by 6-phosphogluconate dehydrogenase: gnd (G4H71_10075), gndA (G4H71_21355). Alternatively: 6-Phospho-D-gluconate + NAD+ <=> D-Ribulose 5-phosphate + CO2 + NADH + H+ (R10221, EC 1.1.1.343). Catalysed by 6-phosphogluconate dehydrogenase: gnd, gndA.
Step 4: D-Ribulose 5-phosphate <=> D-Xylulose 5-phosphate (R01529, EC 5.1.3.1). Catalysed by ribulose-phosphate 3-epimerase: rpe (G4H71_20970).
Step 5: From the product of step 3: D-Ribulose 5-phosphate <=> D-Ribose 5-phosphate. D-Ribose 5-phosphate <=> D-Ribulose 5-phosphate (R01056, EC 5.3.1.6). Catalysed by ribose 5-phosphate isomerase B: G4H71_01960.
Step 6: D-Ribose 5-phosphate + D-Xylulose 5-phosphate <=> Sedoheptulose 7-phosphate + D-Glyceraldehyde 3-phosphate. Sedoheptulose 7-phosphate + D-Glyceraldehyde 3-phosphate <=> D-Ribose 5-phosphate + D-Xylulose 5-phosphate (R01641, EC 2.2.1.1). Catalysed by transketolase: G4H71_21070.
Step 7: Sedoheptulose 7-phosphate + D-Glyceraldehyde 3-phosphate <=> D-Erythrose 4-phosphate + D-Fructose 6-phosphate (R08575, EC 2.2.1.2). Catalysed by transaldolase: tal (G4H71_21065).
Step 8: D-Erythrose 4-phosphate + D-Xylulose 5-phosphate <=> D-Fructose 6-phosphate + D-Glyceraldehyde 3-phosphate. D-Fructose 6-phosphate + D-Glyceraldehyde 3-phosphate <=> D-Erythrose 4-phosphate + D-Xylulose 5-phosphate (R01067, EC 2.2.1.1). Catalysed by transketolase: G4H71_21070.
Step 9: D-Fructose 6-phosphate <=> alpha-D-Glucose 6-phosphate. alpha-D-Glucose 6-phosphate <=> D-Fructose 6-phosphate (R13199, EC 5.3.1.9). Catalysed by glucose-6-phosphate isomerase: pgi (G4H71_05440).
Step 10: alpha-D-Glucose 6-phosphate <=> beta-D-Glucose 6-phosphate (R02739, EC 5.3.1.9). Catalysed by glucose-6-phosphate isomerase: pgi.

## Glycolysis (Embden-Meyerhof pathway), glucose => pyruvate (module M00001, complete in this genome)
Step 1: alpha-D-Glucose => alpha-D-Glucose 6-phosphate. ATP + alpha-D-Glucose <=> ADP + alpha-D-Glucose 6-phosphate (R01786, EC 2.7.1.2). Catalysed by glucokinase: G4H71_00985, G4H71_12790. Alternatively: Polyphosphate + alpha-D-Glucose <=> Polyphosphate + alpha-D-Glucose 6-phosphate (R02189, EC 2.7.1.63). Catalysed by polyphosphate glucokinase: G4H71_20045.
Step 2: alpha-D-Glucose 6-phosphate <=> D-Fructose 6-phosphate. Reaction R13199 (pgi), as in step 9 of module M00004.
Step 3: D-Fructose 6-phosphate => D-Fructose 1,6-bisphosphate. ATP + D-Fructose 6-phosphate <=> ADP + D-Fructose 1,6-bisphosphate (R00756, EC 2.7.1.11). Catalysed by ATP-dependent phosphofructokinase / diphosphate-dependent phosphofructokinase: G4H71_18720.
Step 4: D-Fructose 1,6-bisphosphate <=> Glycerone phosphate + D-Glyceraldehyde 3-phosphate (R01068, EC 4.1.2.13). Catalysed by fructose-bisphosphate aldolase, class II: fbaA (G4H71_13935).
Step 5: Glycerone phosphate <=> D-Glyceraldehyde 3-phosphate. D-Glyceraldehyde 3-phosphate <=> Glycerone phosphate (R01015, EC 5.3.1.1). Catalysed by triosephosphate isomerase (TIM): G4H71_21030.
Step 6: D-Glyceraldehyde 3-phosphate <=> 3-Phospho-D-glyceroyl phosphate. D-Glyceraldehyde 3-phosphate + Orthophosphate + NAD+ <=> 3-Phospho-D-glyceroyl phosphate + NADH + H+ (R01061, EC 1.2.1.12). Catalysed by glyceraldehyde 3-phosphate dehydrogenase (phosphorylating): gap (G4H71_21020).
Step 7: 3-Phospho-D-glyceroyl phosphate <=> 3-Phospho-D-glycerate. ATP + 3-Phospho-D-glycerate <=> ADP + 3-Phospho-D-glyceroyl phosphate (R01512, EC 2.7.2.3). Catalysed by phosphoglycerate kinase: G4H71_21025.
Step 8: 3-Phospho-D-glycerate <=> 2-Phospho-D-glycerate. 2-Phospho-D-glycerate <=> 3-Phospho-D-glycerate (R01518, EC 5.4.2.11). Catalysed by 2,3-bisphosphoglycerate-dependent phosphoglycerate mutase: G4H71_15545.
Step 9: 2-Phospho-D-glycerate <=> Phosphoenolpyruvate. 2-Phospho-D-glycerate <=> Phosphoenolpyruvate + H2O (R00658, EC 4.2.1.11). Catalysed by enolase 1/2/3: eno (G4H71_04690).
Step 10: Phosphoenolpyruvate => Pyruvate. ATP + Pyruvate <=> ADP + Phosphoenolpyruvate (R00200, EC 2.7.1.40). Catalysed by pyruvate kinase: pyk (G4H71_00455), G4H71_22160.

## Citrate cycle (TCA cycle, Krebs cycle) (module M00009, complete in this genome)
Step 1: Acetyl-CoA + Oxaloacetate <=> Citrate. Citrate + CoA <=> Acetyl-CoA + H2O + Oxaloacetate (R00351, EC 2.3.3.1, 2.3.3.5). Catalysed by citrate synthase: G4H71_05935, G4H71_05955; 2-methylcitrate synthase: G4H71_17255.
Step 2: Citrate => Isocitrate. Citrate <=> cis-Aconitate + H2O (R01325, EC 4.2.1.3). Catalysed by aconitate hydratase A / 2-methylisocitrate dehydratase: acnA (G4H71_21195). Then: Isocitrate <=> cis-Aconitate + H2O (R01900, EC 4.2.1.3). Catalysed by aconitate hydratase A / 2-methylisocitrate dehydratase: acnA. Alternatively: Citrate <=> Isocitrate (R01324, EC 4.2.1.3). Catalysed by aconitate hydratase A / 2-methylisocitrate dehydratase: acnA.
Step 3: Isocitrate => 2-Oxoglutarate. Isocitrate + NADP+ <=> Oxalosuccinate + NADPH + H+ (R01899, EC 1.1.1.42). Catalysed by isocitrate dehydrogenase: G4H71_17385. Then: Oxalosuccinate <=> 2-Oxoglutarate + CO2 (R00268, EC 1.1.1.42). Catalysed by isocitrate dehydrogenase: G4H71_17385. Alternatively: Isocitrate + NADP+ <=> 2-Oxoglutarate + CO2 + NADPH + H+ (R00267, EC 1.1.1.42). Catalysed by isocitrate dehydrogenase: G4H71_17385.
Step 4: 2-Oxoglutarate + Enzyme N6-(lipoyl)lysine => [Dihydrolipoyllysine-residue succinyltransferase] S-succinyldihydrolipoyllysine. 2-Oxoglutarate + Thiamin diphosphate <=> 3-Carboxy-1-hydroxypropyl-ThPP + CO2 (R00621, EC 1.2.4.2). Catalysed by multifunctional 2-oxoglutarate metabolism enzyme: G4H71_03535. Then: 3-Carboxy-1-hydroxypropyl-ThPP + Enzyme N6-(lipoyl)lysine <=> [Dihydrolipoyllysine-residue succinyltransferase] S-succinyldihydrolipoyllysine + Thiamin diphosphate (R03316, EC 1.2.4.2). Catalysed by multifunctional 2-oxoglutarate metabolism enzyme: G4H71_03535. Alternatively: 2-Oxoglutarate + Enzyme N6-(lipoyl)lysine <=> [Dihydrolipoyllysine-residue succinyltransferase] S-succinyldihydrolipoyllysine + CO2 (R01700, EC 1.2.4.2). Catalysed by multifunctional 2-oxoglutarate metabolism enzyme: G4H71_03535.
Step 5: [Dihydrolipoyllysine-residue succinyltransferase] S-succinyldihydrolipoyllysine => Succinyl-CoA + Enzyme N6-(dihydrolipoyl)lysine. Succinyl-CoA + Enzyme N6-(dihydrolipoyl)lysine <=> CoA + [Dihydrolipoyllysine-residue succinyltransferase] S-succinyldihydrolipoyllysine (R02570, EC 2.3.1.61). Catalysed by multifunctional 2-oxoglutarate metabolism enzyme: G4H71_03535.
Step 6: Enzyme N6-(dihydrolipoyl)lysine => Enzyme N6-(lipoyl)lysine. Enzyme N6-(dihydrolipoyl)lysine + NAD+ <=> Enzyme N6-(lipoyl)lysine + NADH + H+ (R07618, EC 1.8.1.4). Catalysed by dihydrolipoyl dehydrogenase: lpdA (G4H71_14930).
Step 7: Succinyl-CoA <=> Succinate. ATP + Succinate + CoA <=> ADP + Orthophosphate + Succinyl-CoA (R00405, EC 6.2.1.5). Catalysed by succinyl-CoA synthetase alpha subunit: sucD (G4H71_05405); succinyl-CoA synthetase beta subunit: sucC (G4H71_05410).
Step 8: Succinate <=> Fumarate. Quinone + Succinate <=> Hydroquinone + Fumarate (R02164, EC 1.3.5.1). Catalysed by succinate dehydrogenase flavoprotein subunit: G4H71_17435; succinate dehydrogenase iron-sulfur subunit: G4H71_17430; succinate dehydrogenase cytochrome b subunit: sdhC (G4H71_17445); succinate dehydrogenase membrane anchor subunit: G4H71_17440.
Step 9: Fumarate <=> (S)-Malate. (S)-Malate <=> Fumarate + H2O (R01082, EC 4.2.1.2). Catalysed by fumarate hydratase, class I: G4H71_03925; fumarate hydratase, class II: G4H71_04075.
Step 10: (S)-Malate => Oxaloacetate. (S)-Malate + Quinone <=> Oxaloacetate + Hydroquinone (R00361, EC 1.1.5.4). Catalysed by malate dehydrogenase (quinone): mqo (G4H71_19325).

## Methylcitrate cycle (module M00982, complete in this genome)
Step 1: Oxaloacetate + Propanoyl-CoA <=> 2-Methylcitrate. 2-Methylcitrate + CoA <=> Propanoyl-CoA + Oxaloacetate + H2O (R00931, EC 2.3.3.5). Catalysed by 2-methylcitrate synthase: G4H71_17255.
Step 2: 2-Methylcitrate => 2-Methyl-trans-aconitate. Reaction R11263. No gene is listed for this step.
Step 3: 2-Methyl-trans-aconitate => (Z)-But-2-ene-1,2,3-tricarboxylate. Reaction R11264. No gene is listed for this step.
* Alternative to steps 2-3: 2-Methylcitrate => (Z)-But-2-ene-1,2,3-tricarboxylate. 2-Methylcitrate <=> (Z)-But-2-ene-1,2,3-tricarboxylate + H2O (R04424, EC 4.2.1.79). Catalysed by 2-methylcitrate dehydratase: G4H71_06365, G4H71_17245.
Step 4: (Z)-But-2-ene-1,2,3-tricarboxylate <=> (2S,3R)-3-Hydroxybutane-1,2,3-tricarboxylate. (2S,3R)-3-Hydroxybutane-1,2,3-tricarboxylate <=> (Z)-But-2-ene-1,2,3-tricarboxylate + H2O (R04425, EC 4.2.1.99). Catalysed by aconitate hydratase A / 2-methylisocitrate dehydratase: acnA.
Step 5: (2S,3R)-3-Hydroxybutane-1,2,3-tricarboxylate <=> Succinate. (2S,3R)-3-Hydroxybutane-1,2,3-tricarboxylate <=> Pyruvate + Succinate (R00409, EC 4.1.3.30). Catalysed by isocitrate/methylisocitrate lyase: aceA (G4H71_15065); methylisocitrate lyase: prpB (G4H71_17250).
Step 6: Succinate <=> Fumarate. Reaction R02164 (G4H71_17435, G4H71_17430, sdhC, G4H71_17440), as in step 8 of module M00009.
Step 7: Fumarate <=> (S)-Malate. Reaction R01082 (G4H71_03925, G4H71_04075), as in step 9 of module M00009.
Step 8: (S)-Malate => Oxaloacetate. Reaction R00361 (mqo), as in step 10 of module M00009.

## Glycine cleavage system (module M00621, complete in this genome)
Step 1: Glycine + Lipoylprotein <=> [Protein]-S8-aminomethyldihydrolipoyllysine + CO2 (R03425, EC 1.4.4.2). Catalysed by glycine cleavage system P protein (glycine dehydrogenase): gcvP (G4H71_22050).
Step 2: [Protein]-S8-aminomethyldihydrolipoyllysine + Tetrahydrofolate <=> Dihydrolipoylprotein + 5,10-Methylenetetrahydrofolate + Ammonia (R04125, EC 2.1.2.10). Catalysed by glycine cleavage system T protein (aminomethyltransferase): gcvT (G4H71_01125).
Step 3: Dihydrolipoylprotein => Lipoylprotein. Dihydrolipoylprotein + NAD+ <=> Lipoylprotein + NADH + H+ (R03815, EC 1.8.1.4). Catalysed by dihydrolipoyl dehydrogenase: lpdA.
Step 4: From the substrate of step 2: Glycine + Tetrahydrofolate => Ammonia + 5,10-Methylenetetrahydrofolate. Glycine + Tetrahydrofolate + NAD+ <=> 5,10-Methylenetetrahydrofolate + Ammonia + CO2 + NADH + H+ (R01221, EC 1.4.1.27). Catalysed by glycine cleavage system P protein (glycine dehydrogenase): gcvP; dihydrolipoyl dehydrogenase: lpdA; glycine cleavage system T protein (aminomethyltransferase): gcvT; glycine cleavage system H protein: gcvH (G4H71_22075).

## Serine biosynthesis, glycerate-3P => serine (module M00020, complete in this genome)
Step 1: 3-Phospho-D-glycerate => 3-Phosphonooxypyruvate. 3-Phospho-D-glycerate + NAD+ <=> 3-Phosphonooxypyruvate + NADH + H+ (R01513, EC 1.1.1.95). Catalysed by D-3-phosphoglycerate dehydrogenase / 2-oxoglutarate reductase: G4H71_18765.
Step 2: 3-Phosphonooxypyruvate => O-Phospho-L-serine. O-Phospho-L-serine + 2-Oxoglutarate <=> 3-Phosphonooxypyruvate + L-Glutamate (R04173, EC 2.6.1.52). Catalysed by phosphoserine aminotransferase: G4H71_05960.
Step 3: O-Phospho-L-serine => L-Serine. O-Phospho-L-serine + H2O <=> L-Serine + Orthophosphate (R00582, EC 3.1.3.3). Catalysed by phosphoserine phosphatase: serB (G4H71_18560).

## Propanoyl-CoA metabolism, propanoyl-CoA => succinyl-CoA (module M00741, complete in this genome)
Step 1: Propanoyl-CoA => (S)-Methylmalonyl-CoA. ATP + Propanoyl-CoA + HCO3- <=> ADP + Orthophosphate + (S)-Methylmalonyl-CoA (R01859, EC 6.4.1.3). Catalysed by acetyl-CoA/propionyl-CoA/long-chain acyl-CoA carboxylase, biotin carboxylase, biotin carboxyl carrier protein: G4H71_17605; acetyl-CoA/propionyl-CoA carboxylase carboxyl transferase subunit: G4H71_01325; propionyl-CoA/long-chain acyl-CoA carboxylase carboxyl transferase subunit: G4H71_17650; acyl-CoA carboxylase epsilon subunit: G4H71_17645.
Step 2: (S)-Methylmalonyl-CoA => (R)-Methylmalonyl-CoA. (R)-Methylmalonyl-CoA <=> (S)-Methylmalonyl-CoA (R02765, EC 5.1.99.1). Catalysed by methylmalonyl-CoA/ethylmalonyl-CoA epimerase: mce (G4H71_02415).
Step 3: (R)-Methylmalonyl-CoA <=> Succinyl-CoA (R00833, EC 5.4.99.2). Catalysed by methylmalonyl-CoA mutase: mutA (G4H71_21290), scpA (G4H71_21295).

## Cysteine biosynthesis, serine => cysteine (module M00021, complete in this genome)
Step 1: L-Serine => O-Acetyl-L-serine. L-Serine + Acetyl-CoA <=> O-Acetyl-L-serine + CoA (R00586, EC 2.3.1.30). Catalysed by serine O-acetyltransferase: cysE (G4H71_12740).
Step 2: O-Acetyl-L-serine + Hydrogen sulfide => L-Cysteine. O-Acetyl-L-serine + Hydrogen sulfide <=> L-Cysteine + Acetate (R00897, EC 2.5.1.47). Catalysed by cysteine synthase: cysK (G4H71_12735), G4H71_15735.

## Phosphate acetyltransferase-acetate kinase pathway, acetyl-CoA => acetate (module M00579, complete in this genome)
Step 1: Acetyl-CoA <=> Acetyl phosphate. Acetyl-CoA + Orthophosphate <=> CoA + Acetyl phosphate (R00230, EC 2.3.1.8). Catalysed by phosphate acetyltransferase: pta (G4H71_14545).
Step 2: Acetyl phosphate <=> Acetate. ATP + Acetate <=> ADP + Acetyl phosphate (R00315, EC 2.7.2.1). Catalysed by acetate kinase: G4H71_14550.

## Reductive pentose phosphate cycle (Calvin cycle) (module M00165, partly present)
Step 1: CO2 + D-Ribulose 1,5-bisphosphate => 3-Phospho-D-glycerate. Reaction R00024. No gene is listed for this step.
Step 2: 3-Phospho-D-glycerate <=> 3-Phospho-D-glyceroyl phosphate. Reaction R01512 (G4H71_21025), as in step 7 of module M00001.
Step 3: 3-Phospho-D-glyceroyl phosphate <=> D-Glyceraldehyde 3-phosphate. Reaction R01061 (gap), as in step 6 of module M00001.
Step 4: D-Glyceraldehyde 3-phosphate <=> Glycerone phosphate. Reaction R01015 (G4H71_21030), as in step 5 of module M00001.
Step 5: D-Glyceraldehyde 3-phosphate + Glycerone phosphate <=> D-Fructose 1,6-bisphosphate. Reaction R01068 (fbaA), as in step 4 of module M00001.
Step 6: D-Fructose 1,6-bisphosphate => D-Fructose 6-phosphate. D-Fructose 1,6-bisphosphate + H2O <=> D-Fructose 6-phosphate + Orthophosphate (R00762, EC 3.1.3.11). Catalysed by fructose-1,6-bisphosphatase II: glpX (G4H71_04070).
Step 7: D-Fructose 6-phosphate + D-Glyceraldehyde 3-phosphate <=> D-Erythrose 4-phosphate + D-Xylulose 5-phosphate. Reaction R01067 (G4H71_21070), as in step 8 of module M00004.
Step 8: D-Erythrose 4-phosphate + Glycerone phosphate => Sedoheptulose 1,7-bisphosphate. Sedoheptulose 1,7-bisphosphate <=> Glycerone phosphate + D-Erythrose 4-phosphate (R01829, EC 4.1.2.13). Catalysed by fructose-bisphosphate aldolase, class II: fbaA.
Step 9: From the product of step 7: D-Erythrose 4-phosphate + D-Fructose 6-phosphate <=> Sedoheptulose 7-phosphate + D-Glyceraldehyde 3-phosphate. Reaction R08575 (tal), as in step 7 of module M00004.
Step 10: From the product of step 8: Sedoheptulose 1,7-bisphosphate => Sedoheptulose 7-phosphate. Reaction R01845. No gene is listed for this step.
Step 11: Sedoheptulose 7-phosphate + D-Glyceraldehyde 3-phosphate <=> D-Ribose 5-phosphate + D-Xylulose 5-phosphate. Reaction R01641 (G4H71_21070), as in step 6 of module M00004.
Step 12: D-Ribose 5-phosphate <=> D-Ribulose 5-phosphate. Reaction R01056 (G4H71_01960), as in step 5 of module M00004.
Step 13: From the product of step 11: D-Xylulose 5-phosphate <=> D-Ribulose 5-phosphate. Reaction R01529 (rpe), as in step 4 of module M00004.
Step 14: D-Ribulose 5-phosphate => D-Ribulose 1,5-bisphosphate. Reaction R01523. No gene is listed for this step.

## Glyoxylate cycle (module M00012, partly present)
Step 1: Acetyl-CoA + Oxaloacetate <=> Citrate. Reaction R00351 (G4H71_05935, G4H71_05955, G4H71_17255), as in step 1 of module M00009.
Step 2: Citrate => cis-Aconitate. Reaction R01325 (acnA), as in step 2 of module M00009.
Step 3: cis-Aconitate => Isocitrate. Reaction R01900 (acnA), as in step 2 of module M00009.
Step 4: Isocitrate => Glyoxylate. Isocitrate <=> Succinate + Glyoxylate (R00479, EC 4.1.3.1). Catalysed by isocitrate/methylisocitrate lyase: aceA.
Step 5: Acetyl-CoA + Glyoxylate <=> (S)-Malate. (S)-Malate + CoA <=> Acetyl-CoA + H2O + Glyoxylate (R00472, EC 2.3.3.9). Catalysed by malate synthase: G4H71_22035.
Step 6: (S)-Malate <=> Oxaloacetate. Reaction R00342. No gene is listed for this step.

## Further reactions
* Acetyl-CoA => Malonyl-CoA. ATP + Acetyl-CoA + HCO3- <=> ADP + Orthophosphate + Malonyl-CoA (R00742, EC 6.4.1.2). Catalysed by acetyl-CoA carboxylase biotin carboxyl carrier protein: G4H71_17920; acetyl-CoA/propionyl-CoA/long-chain acyl-CoA carboxylase, biotin carboxylase, biotin carboxyl carrier protein: G4H71_17605; acetyl-CoA/propionyl-CoA carboxylase carboxyl transferase subunit: G4H71_01325.
* 3-Hydroxypropionyl-CoA => Propenoyl-CoA. 3-Hydroxypropionyl-CoA <=> Propenoyl-CoA + H2O (R03045, EC 4.2.1.17). Catalysed by 3-hydroxyacyl-CoA dehydrogenase / enoyl-CoA hydratase / 3-hydroxybutyryl-CoA epimerase: G4H71_08560, G4H71_16525.
* 2-Methylfumaryl-CoA <=> 3-Methylfumaryl-CoA (R09283, EC 5.4.1.3). Catalysed by 2-methylfumaryl-CoA isomerase: G4H71_12190.
* Crotonoyl-CoA <=> (S)-3-Hydroxybutanoyl-CoA. (S)-3-Hydroxybutanoyl-CoA <=> Crotonoyl-CoA + H2O (R03026, EC 4.2.1.150, 4.2.1.17). Catalysed by short-chain-enoyl-CoA hydratase: G4H71_03480; 3-hydroxyacyl-CoA dehydrogenase / enoyl-CoA hydratase / 3-hydroxybutyryl-CoA epimerase: G4H71_08560, G4H71_16525.
* (S)-3-Hydroxybutanoyl-CoA <=> Acetoacetyl-CoA. (S)-3-Hydroxybutanoyl-CoA + NAD+ <=> Acetoacetyl-CoA + NADH + H+ (R01975, EC 1.1.1.35). Catalysed by 3-hydroxyacyl-CoA dehydrogenase: G4H71_12260; 3-hydroxyacyl-CoA dehydrogenase / enoyl-CoA hydratase / 3-hydroxybutyryl-CoA epimerase: G4H71_08560, G4H71_16525.
* Acetoacetyl-CoA <=> Acetyl-CoA. 2 Acetyl-CoA <=> CoA + Acetoacetyl-CoA (R00238, EC 2.3.1.16, 2.3.1.9). Catalysed by acetyl-CoA C-acetyltransferase: G4H71_02410, G4H71_03330, G4H71_04370, G4H71_04545, G4H71_07025, G4H71_07050, G4H71_07275, G4H71_08565, G4H71_10520, G4H71_12155, G4H71_12220, G4H71_12865, G4H71_16520.
* Phosphoenolpyruvate => Oxaloacetate. Orthophosphate + Oxaloacetate <=> H2O + Phosphoenolpyruvate + CO2 (R00345, EC 4.1.1.31). Catalysed by phosphoenolpyruvate carboxylase: ppc (G4H71_21040).
* (2S)-Ethylmalonyl-CoA <=> (2R)-Ethylmalonyl-CoA (R09979, EC 5.1.99.1). Catalysed by methylmalonyl-CoA/ethylmalonyl-CoA epimerase: mce.
* Pyruvate => Oxaloacetate. ATP + Pyruvate + HCO3- <=> ADP + Orthophosphate + Oxaloacetate (R00344, EC 6.4.1.1). Catalysed by pyruvate carboxylase: G4H71_18895.
* Hydrogen peroxide => Oxygen. 2 Hydrogen peroxide <=> Oxygen + 2 H2O (R00009, EC 1.11.1.6). Catalysed by catalase: G4H71_03850, G4H71_04395, G4H71_08330.
* Glycine => L-Serine. 5,10-Methylenetetrahydrofolate + Glycine + H2O <=> Tetrahydrofolate + L-Serine (R00945, EC 2.1.2.1). Catalysed by glycine hydroxymethyltransferase: G4H71_04255.
* (S)-Malate <=> Pyruvate. (S)-Malate + NAD+ <=> Pyruvate + CO2 + NADH + H+ (R00214, EC 1.1.1.38). Catalysed by malate dehydrogenase (oxaloacetate-decarboxylating): G4H71_03590.
* Acetate => Acetyl-CoA. ATP + Acetate + CoA <=> AMP + Diphosphate + Acetyl-CoA (R00235, EC 6.2.1.1). Catalysed by acetyl-CoA synthetase: acs (G4H71_08145), G4H71_19280.
* 10-Formyltetrahydrofolate => 5,10-Methenyltetrahydrofolate. 5,10-Methenyltetrahydrofolate + H2O <=> 10-Formyltetrahydrofolate + H+ (R01655, EC 3.5.4.9). Catalysed by methylenetetrahydrofolate dehydrogenase (NADP+) / methenyltetrahydrofolate cyclohydrolase: G4H71_17350.
* 5,10-Methenyltetrahydrofolate => 5,10-Methylenetetrahydrofolate. 5,10-Methylenetetrahydrofolate + NADP+ <=> 5,10-Methenyltetrahydrofolate + NADPH (R01220, EC 1.5.1.5). Catalysed by methylenetetrahydrofolate dehydrogenase (NADP+) / methenyltetrahydrofolate cyclohydrolase: G4H71_17350.
* 5,10-Methylenetetrahydrofolate => 5-Methyltetrahydrofolate. 5-Methyltetrahydrofolate + NAD+ <=> 5,10-Methylenetetrahydrofolate + NADH + H+ (R07168, EC 1.5.1.54). Catalysed by methylenetetrahydrofolate reductase (NADH): metF (G4H71_00930).
* Propanoyl-CoA => Propenoyl-CoA. Propanoyl-CoA + Oxygen <=> Propenoyl-CoA + Hydrogen peroxide (R12356, EC 1.3.3.6). Catalysed by acyl-CoA oxidase: G4H71_15680.
* 3-Oxopropanoate => Acetyl-CoA. 3-Oxopropanoate + CoA + NAD+ <=> Acetyl-CoA + CO2 + NADH + H+ (R00705, EC 1.2.1.18, 1.2.1.27). Catalysed by malonate-semialdehyde dehydrogenase (acetylating) / methylmalonate-semialdehyde dehydrogenase: G4H71_02685.
* 3-Oxopropanoate => Acetyl-CoA. 3-Oxopropanoate + CoA + NADP+ <=> Acetyl-CoA + CO2 + NADPH + H+ (R00706, EC 1.2.1.18). Catalysed by malonate-semialdehyde dehydrogenase (acetylating) / methylmalonate-semialdehyde dehydrogenase: G4H71_02685.
* D-Ribose 5-phosphate <=> 5-Phospho-alpha-D-ribose 1-diphosphate. ATP + D-Ribose 5-phosphate <=> AMP + 5-Phospho-alpha-D-ribose 1-diphosphate (R01049, EC 2.7.6.1). Catalysed by ribose-phosphate pyrophosphokinase: G4H71_04730.
* 2-Oxoglutarate <=> L-Glutamate. L-Glutamate + NADP+ + H2O <=> 2-Oxoglutarate + Ammonia + NADPH + H+ (R00248, EC 1.4.1.3). Catalysed by glutamate dehydrogenase (NAD(P)+): G4H71_08415.
* Pyruvate => Acetyl-CoA. Pyruvate + CoA + NAD+ <=> Acetyl-CoA + CO2 + NADH + H+ (R00209, EC 1.2.1.104). Catalysed by pyruvate dehydrogenase E1 component: aceE (G4H71_01300); dihydrolipoyl dehydrogenase: lpdA; pyruvate dehydrogenase E2 component (dihydrolipoyllysine-residue acetyltransferase): sucB (G4H71_01140).
* Butanoyl-CoA => Crotonoyl-CoA. Butanoyl-CoA + FAD <=> FADH2 + Crotonoyl-CoA (R01175, EC 1.3.3.6). Catalysed by acyl-CoA oxidase: G4H71_15680.
* (S)-3-Hydroxybutanoyl-CoA <=> Acetoacetyl-CoA. (S)-3-Hydroxybutanoyl-CoA + NADP+ <=> Acetoacetyl-CoA + NADPH + H+ (R01976, EC 1.1.1.157). Catalysed by 3-hydroxybutyryl-CoA dehydrogenase: G4H71_12260, G4H71_12455, G4H71_15070.
* 2-Oxoglutarate => Succinyl-CoA. 2-Oxoglutarate + CoA + NAD+ <=> Succinyl-CoA + CO2 + NADH + H+ (R08549, EC 1.2.1.105). Catalysed by dihydrolipoyl dehydrogenase: lpdA; multifunctional 2-oxoglutarate metabolism enzyme: G4H71_03535.
* alpha-D-Glucose 6-phosphate <=> beta-D-Fructose 6-phosphate (R02740, EC 5.3.1.9). Catalysed by glucose-6-phosphate isomerase: pgi.
* L-Serine => Ammonia + Pyruvate. L-Serine <=> Pyruvate + Ammonia (R00220, EC 4.3.1.19). Catalysed by threonine dehydratase: ilvA (G4H71_00745), G4H71_04345.
* Formate => CO2. Formate + NAD+ <=> H+ + CO2 + NADH (R00519, EC 1.17.1.9). Catalysed by formate dehydrogenase: G4H71_13170.
* Formaldehyde => Formate. S-(Hydroxymethyl)glutathione + NAD+ <=> S-Formylglutathione + NADH + H+ (R06983, EC 1.1.1.284). Catalysed by S-(hydroxymethyl)glutathione dehydrogenase / alcohol dehydrogenase: G4H71_01340.
* Formamide => Formate + Ammonia. Formamide + H2O <=> Formate + Ammonia (R00524, EC 3.5.1.49). Catalysed by formamidase: G4H71_15055.
* D-Glucono-1,5-lactone => D-Gluconic acid. D-Glucono-1,5-lactone + H2O <=> D-Gluconic acid (R01519, EC 3.1.1.17). Catalysed by gluconolactonase: G4H71_03945.

## Modules complete in this genome
* Serine biosynthesis, glycerate-3P => serine (M00020)
* Cysteine biosynthesis, serine => cysteine (M00021)
* Citrate cycle, first carbon oxidation, oxaloacetate => 2-oxoglutarate (M00010)
* Citrate cycle, second carbon oxidation, 2-oxoglutarate => oxaloacetate (M00011)
* Glycolysis, core module involving three-carbon compounds (M00002)
* Pentose phosphate pathway (Pentose phosphate cycle) (M00004)
* PRPP biosynthesis, ribose-5P => PRPP (M00005)
* Pentose phosphate pathway, oxidative phase, glucose-6P => ribulose-5P (M00006)
* Glycolysis (Embden-Meyerhof pathway), glucose => pyruvate (M00001)
* Pentose phosphate pathway, non-oxidative phase, fructose-6P => ribose-5P (M00007)
* Citrate cycle (TCA cycle, Krebs cycle) (M00009)
* Propanoyl-CoA metabolism, propanoyl-CoA => succinyl-CoA (M00741)
* Glycine cleavage system (M00621)
* Phosphate acetyltransferase-acetate kinase pathway, acetyl-CoA => acetate (M00579)
* Pyruvate oxidation, pyruvate => acetyl-CoA (M00307)
* Methylcitrate cycle (M00982)
